# Metabolic pathways - Corynebacterium glutamicum SCgG1 (part 6 of 6)
KEGG pathway cgs01100
Organism: Corynebacterium glutamicum SCgG1 (Prokaryotes > Bacteria > Actinomycetota > Corynebacterium)
Projected from a reference pathway through KEGG orthologs, so not all of it need apply to this organism.

Further reactions
* Maltose <=> D-Glucose. Amylose + n D-Glucose <=> n Maltose (R05196, EC 2.4.1.25). Catalysed by 4-alpha-glucanotransferase: C624_11100.
* Maltose <=> alpha-Maltose 1-phosphate. ATP + Maltose <=> ADP + alpha-Maltose 1-phosphate (R09945, EC 2.7.1.175). Catalysed by maltokinase: C624_11135.
* 4a-Hydroxytetrahydrobiopterin <=> Dihydrobiopterin. 4a-Hydroxytetrahydrobiopterin <=> Dihydrobiopterin + H2O (R04734, EC 4.2.1.96). Catalysed by 4a-hydroxytetrahydrobiopterin dehydratase: C624_02895.
* Tetrahydrobiopterin <=> 7,8-Dihydrobiopterin. Tetrahydrobiopterin + NADP+ <=> 7,8-Dihydrobiopterin + NADPH + H+ (R11765, EC 1.5.1.3). Catalysed by dihydrofolate reductase: C624_05135.
* Naringenin <=> Naringenin 7-O-beta-D-glucoside. Naringenin 7-O-beta-D-glucoside + H2O <=> Naringenin + beta-D-Glucose (R13081, EC 3.2.1.21). Catalysed by beta-glucosidase: C624_01965.
* (S)-4-Hydroxymandelonitrile <=> Dhurrin. Dhurrin + H2O <=> (S)-4-Hydroxymandelonitrile + beta-D-Glucose (R10035, EC 3.2.1.21). Catalysed by beta-glucosidase: C624_01965.
* Galactosylceramide <=> GM4. Galactosylceramide + N-Acetylneuraminate <=> GM4 + H2O (R04018, EC 3.2.1.18). Catalysed by sialidase-1: C624_08555.
* Reduced FMN <=> FMN. Reduced FMN + NADP+ <=> FMN + NADPH + H+ (R05706, EC 1.5.1.38). Catalysed by FMN reductase: C624_08970.
* S-(Hydroxymethyl)glutathione <=> S-Formylglutathione. S-(Hydroxymethyl)glutathione + NAD+ <=> S-Formylglutathione + NADH + H+ (R06983, EC 1.1.1.284). Catalysed by S-(hydroxymethyl)glutathione dehydrogenase / alcohol dehydrogenase: C624_00825.
* Trimethylamine <=> Trimethylamine N-oxide. Trimethylamine + NADPH + H+ + Oxygen <=> Trimethylamine N-oxide + NADP+ + H2O (R05623, EC 1.14.13.148). Catalysed by trimethylamine monooxygenase: C624_06545.
* 5-Oxoproline <=> L-Glutamate. ATP + 5-Oxoproline + 2 H2O <=> ADP + Orthophosphate + L-Glutamate (R00251, EC 3.5.2.9). Catalysed by 5-oxoprolinase (ATP-hydrolysing) subunit A: C624_05830.
* Propanoate <=> Propanoyl phosphate. ATP + Propanoate <=> ADP + Propanoyl phosphate (R01353, EC 2.7.2.1). Catalysed by acetate kinase: C624_13520.
* D-Tagatose 6-phosphate <=> D-Tagatose 1,6-bisphosphate. D-Tagatose 6-phosphate + ATP <=> D-Tagatose 1,6-bisphosphate + ADP (R03236, EC 2.7.1.11). Catalysed by ATP-dependent phosphofructokinase / diphosphate-dependent phosphofructokinase: C624_07070.
* myo-Inositol 4-phosphate <=> myo-Inositol. myo-Inositol 4-phosphate + H2O <=> myo-Inositol + Orthophosphate (R01186, EC 3.1.3.25). Catalysed by myo-inositol-1(or 4)-monophosphatase: C624_09220, C624_10130.
* 4-Aminobutyraldehyde <=> 4-Aminobutanoate. 4-Aminobutyraldehyde + NADP+ + H2O <=> 4-Aminobutanoate + NADPH + H+ (R01986, EC 1.2.1.3). Catalysed by aldehyde dehydrogenase (NAD+): C624_00790, C624_00820, C624_03350, C624_11900, C624_13115.
* 4-Aminobutyraldehyde <=> 4-Aminobutanoate. 4-Aminobutyraldehyde + NAD+ + H2O <=> 4-Aminobutanoate + NADH + H+ (R02549, EC 1.2.1.3). Catalysed by aldehyde dehydrogenase (NAD+): C624_00790, C624_00820, C624_03350, C624_11900, C624_13115.
* 3,4-Dihydroxymandelaldehyde <=> 3,4-Dihydroxyphenylethyleneglycol. 3,4-Dihydroxyphenylethyleneglycol + NAD+ <=> 3,4-Dihydroxymandelaldehyde + NADH + H+ (R04880, EC 1.1.1.1). Catalysed by S-(hydroxymethyl)glutathione dehydrogenase / alcohol dehydrogenase: C624_00825; alcohol dehydrogenase, propanol-preferring: C624_13730.
* Creatinine <=> N-Methylhydantoin. Creatinine + H2O <=> N-Methylhydantoin + Ammonia (R02922, EC 3.5.4.21). Catalysed by cytosine/creatinine deaminase: C624_00460.
* L-Glutamate 5-semialdehyde <=> L-Glutamate. L-Glutamate 5-semialdehyde + NAD+ + H2O <=> L-Glutamate + NADH + H+ (R00245, EC 1.2.1.88). Catalysed by RHH-type transcriptional regulator, proline utilization regulon repressor / proline dehydrogenase / delta 1-pyrroline-5-carboxylate dehydrogenase: C624_00700.
* 3'-Phosphoadenylyl sulfate <=> Adenylyl sulfate. 3'-Phosphoadenylyl sulfate + H2O <=> Adenylyl sulfate + Orthophosphate (R00508, EC 3.1.3.7). Catalysed by 3'(2'), 5'-bisphosphate nucleotidase: C624_05145; bifunctional oligoribonuclease and PAP phosphatase NrnA: C624_09590.
* UDP-L-arabinose <=> UDP-L-arabinofuranose (R09009, EC 5.4.99.9). Catalysed by UDP-galactopyranose mutase: C624_14160.
* Raffinose <=> Melibiose. Raffinose + H2O <=> Melibiose + D-Fructose (R02410, EC 3.2.1.26). Catalysed by beta-fructofuranosidase: C624_06420, C624_12995.
* Stachyose <=> D-Gal alpha 1->6D-Gal alpha 1->6D-Glucose. Stachyose + H2O <=> D-Gal alpha 1->6D-Gal alpha 1->6D-Glucose + D-Fructose (R03635, EC 3.2.1.26). Catalysed by beta-fructofuranosidase: C624_06420, C624_12995.
* sn-Glycerol 3-phosphate <=> Glycerol. sn-Glycerol 3-phosphate + H2O <=> Glycerol + Orthophosphate (R00841, EC 3.1.3.21). Catalysed by glycerol-1-phosphatase: C624_07845.
* sn-Glycerol 3-phosphate <=> Glycerone phosphate. sn-Glycerol 3-phosphate + NAD+ <=> Glycerone phosphate + NADH + H+ (R00842, EC 1.1.1.94). Catalysed by glycerol-3-phosphate dehydrogenase (NAD(P)+): gpsA (C624_07405).
* sn-Glycerol 3-phosphate <=> Glycerone phosphate. sn-Glycerol 3-phosphate + NADP+ <=> Glycerone phosphate + NADPH + H+ (R00844, EC 1.1.1.94). Catalysed by glycerol-3-phosphate dehydrogenase (NAD(P)+): gpsA.
* sn-Glycerol 3-phosphate <=> Glycerol. ATP + Glycerol <=> ADP + sn-Glycerol 3-phosphate (R00847, EC 2.7.1.30). Catalysed by glycerol kinase: glpK (C624_14170).
* sn-Glycerol 3-phosphate <=> Glycerone phosphate. sn-Glycerol 3-phosphate + FAD <=> Glycerone phosphate + FADH2 (R00848, EC 1.1.5.3). Catalysed by glycerol-3-phosphate dehydrogenase: C624_08980.
* N-Acetyl-D-glucosamine 6-phosphate <=> D-Glucosamine 6-phosphate. N-Acetyl-D-glucosamine 6-phosphate + H2O <=> D-Glucosamine 6-phosphate + Acetate (R02059, EC 3.5.1.25). Catalysed by N-acetylglucosamine-6-phosphate deacetylase: C624_13005.
* N-Acetyl-D-glucosamine 6-phosphate <=> N-Acetyl-D-mannosamine 6-phosphate (R02087, EC 5.1.3.9). Catalysed by N-acylglucosamine-6-phosphate 2-epimerase: C624_13020.
* CDP-diacylglycerol <=> Phosphatidylglycerophosphate. CDP-diacylglycerol + sn-Glycerol 3-phosphate <=> CMP + Phosphatidylglycerophosphate (R01801, EC 2.7.8.5). Catalysed by CDP-diacylglycerol---glycerol-3-phosphate 3-phosphatidyltransferase: C624_09500.
* Cardiolipin <=> Phosphatidylglycerol. 2 Phosphatidylglycerol <=> Cardiolipin + Glycerol (R07390, EC 2.7.8.-). Catalysed by cardiolipin synthase A/B: C624_13470.
* D-Glucose 6-phosphate <=> D-Glucose. ATP + D-Glucose <=> ADP + D-Glucose 6-phosphate (R00299, EC 2.7.1.2). Catalysed by glucokinase: C624_10580, C624_13015.
* D-Glucose 6-phosphate <=> D-Fructose 6-phosphate (R00771, EC 5.3.1.9). Catalysed by glucose-6-phosphate isomerase: pgi.
* D-Glucose 6-phosphate <=> 1D-myo-Inositol 3-phosphate (R07324, EC 5.5.1.4). Catalysed by myo-inositol-1-phosphate synthase: C624_14715.
* Glutathione <=> Cys-Gly. Glutathione + H2O <=> Cys-Gly + L-Glutamate (R00494, EC 3.4.19.13). Catalysed by gamma-glutamyltranspeptidase / glutathione hydrolase: C624_05630.
* Cys-Gly <=> Glycine + L-Cysteine. Cys-Gly + H2O <=> L-Cysteine + Glycine (R00899, EC 3.4.11.2). Catalysed by aminopeptidase N: C624_11855.
* Glutathione <=> (5-L-Glutamyl)-L-amino acid. Glutathione + L-Amino acid <=> Cys-Gly + (5-L-Glutamyl)-L-amino acid (R01262, EC 2.3.2.2). Catalysed by gamma-glutamyltranspeptidase / glutathione hydrolase: C624_05630.
* R-S-Glutathione <=> R-S-Cysteinylglycine. R-S-Glutathione + H2O <=> R-S-Cysteinylglycine + L-Glutamate (R03916, EC 2.3.2.2). Catalysed by gamma-glutamyltranspeptidase / glutathione hydrolase: C624_05630.
* R-S-Cysteinylglycine <=> S-Substituted L-cysteine. R-S-Cysteinylglycine + H2O <=> S-Substituted L-cysteine + Glycine (R04951, EC 3.4.11.2). Catalysed by aminopeptidase N: C624_11855.
* Glutathione disulfide <=> Glutathione. Hydrogen peroxide + 2 Glutathione <=> Glutathione disulfide + 2 H2O (R00274, EC 1.11.1.9). Catalysed by glutathione peroxidase: C624_12725.
* (R)-2,3-Dihydroxypropane-1-sulfonate <=> (2R)-3-Sulfolactate. (R)-2,3-Dihydroxypropane-1-sulfonate + 2 NAD+ + H2O <=> (2R)-3-Sulfolactate + 2 NADH + 2 H+ (R09545, EC 1.1.1.308). Catalysed by sulfopropanediol 3-dehydrogenase: C624_00560.
* Nitroalkane <=> Nitrite. Ethylnitronate + Oxygen + Reduced FMN <=> Acetaldehyde + Nitrite + FMN + H2O (R00025, EC 1.13.12.16). Catalysed by nitronate monooxygenase: C624_05530.
* (R)-Malate <=> Pyruvate. (R)-Malate + NAD+ <=> Pyruvate + CO2 + NADH + H+ (R00215, EC 1.1.1.83). Catalysed by tartrate dehydrogenase/decarboxylase / D-malate dehydrogenase: C624_09135.
* 4-Hydroxy-2-oxoglutarate <=> Glyoxylate. 4-Hydroxy-2-oxoglutarate <=> Pyruvate + Glyoxylate (R00470, EC 4.1.3.42). Catalysed by 2-dehydro-3-deoxyphosphogluconate aldolase / (4S)-4-hydroxy-2-oxoglutarate aldolase: C624_00960.
* L-Asparagine <=> L-Aspartate. L-Asparagine + H2O <=> L-Aspartate + Ammonia (R00485, EC 3.5.1.1). Catalysed by L-asparaginase: C624_10365.
* L-Asparagine <=> L-Aspartate. ATP + L-Aspartate + L-Glutamine + H2O <=> AMP + Diphosphate + L-Asparagine + L-Glutamate (R00578, EC 6.3.5.4). Catalysed by asparagine synthase (glutamine-hydrolysing): C624_10635.
* ITP <=> IMP. ITP + H2O <=> IMP + Diphosphate (R00720, EC 3.6.1.66). Catalysed by XTP/dITP diphosphohydrolase: C624_12320.
* ITP <=> IDP. ATP + IDP <=> ADP + ITP (R00722, EC 2.7.4.6). Catalysed by nucleoside-diphosphate kinase: ndk.
* Ethanol <=> Acetaldehyde. Ethanol + NADP+ <=> Acetaldehyde + NADPH + H+ (R00746, EC 1.1.1.2). Catalysed by alcohol dehydrogenase (NADP+): C624_02030.
* Ethanol <=> Acetaldehyde. Ethanol + NAD+ <=> Acetaldehyde + NADH + H+ (R00754, EC 1.1.1.1). Catalysed by S-(hydroxymethyl)glutathione dehydrogenase / alcohol dehydrogenase: C624_00825; alcohol dehydrogenase, propanol-preferring: C624_13730.
* Mannitol <=> D-Fructose. Mannitol + NAD+ <=> D-Fructose + NADH + H+ (R00868, EC 1.1.1.67). Catalysed by mannitol 2-dehydrogenase: C624_00875.
* Dolichyl phosphate D-mannose <=> GDP-mannose + Dolichyl phosphate. GDP-mannose + Dolichyl phosphate <=> GDP + Dolichyl phosphate D-mannose (R01009, EC 2.4.1.83). Catalysed by dolichol-phosphate mannosyltransferase: C624_08190.
* D-Ribose <=> D-Ribose 5-phosphate. ATP + D-Ribose <=> ADP + D-Ribose 5-phosphate (R01051, EC 2.7.1.15). Catalysed by ribokinase: C624_07640, C624_11285.
* O-Acetyl-L-homoserine <=> L-Homocysteine. O-Acetyl-L-homoserine + Hydrogen sulfide <=> L-Homocysteine + Acetate (R01287, EC 2.5.1.49). Catalysed by O-acetylhomoserine (thiol)-lyase: C624_04065.
* 5-Methylcytosine <=> Thymine. 5-Methylcytosine + H2O <=> Thymine + Ammonia (R01411, EC 3.5.4.1). Catalysed by cytosine/creatinine deaminase: C624_00460.
* Cob(I)alamin <=> Cobamide coenzyme. ATP + Cob(I)alamin <=> Triphosphate + Cobamide coenzyme (R01492, EC 2.5.1.17). Catalysed by cob(I)alamin adenosyltransferase: C624_12560.
* Deoxycytidine <=> dCMP. dCMP + H2O <=> Deoxycytidine + Orthophosphate (R01664, EC 3.1.3.5). Catalysed by 5'-nucleotidase: C624_00130, C624_02025; 5'-nucleotidase: C624_10900.
* (R)-S-Lactoylglutathione <=> (R)-Lactate. (R)-S-Lactoylglutathione + H2O <=> Glutathione + (R)-Lactate (R01736, EC 3.1.2.6). Catalysed by hydroxyacylglutathione hydrolase: C624_08990.
* O-Acetyl-L-homoserine <=> L-Homoserine. Acetyl-CoA + L-Homoserine <=> CoA + O-Acetyl-L-homoserine (R01776, EC 2.3.1.31). Catalysed by homoserine O-acetyltransferase/O-succinyltransferase: metX, C624_05115.
* Quinate <=> 3-Dehydroquinate. Quinate + NAD+ <=> 3-Dehydroquinate + NADH + H+ (R01872, EC 1.1.1.24). Catalysed by quinate/shikimate dehydrogenase (NAD+): C624_02475.
* O-Acetyl-L-homoserine <=> L-Homocysteine. O-Acetyl-L-homoserine + Thiosulfate + Thioredoxin + H+ <=> L-Homocysteine + Sulfite + Thioredoxin disulfide + Acetate (R02026). Catalysed by cystathionine gamma-synthase: C624_11990; O-acetylhomoserine (thiol)-lyase: C624_04065.
* Imidazole-4-acetaldehyde <=> Imidazole-4-acetate. Imidazole-4-acetaldehyde + NAD+ + H2O <=> Imidazole-4-acetate + NADH + H+ (R04065, EC 1.2.1.3). Catalysed by aldehyde dehydrogenase (NAD+): C624_00790, C624_00820, C624_03350, C624_11900, C624_13115.
* Nicotinamide-beta-riboside <=> Nicotinamide D-ribonucleotide. Nicotinamide D-ribonucleotide + H2O <=> Nicotinamide-beta-riboside + Orthophosphate (R02323, EC 3.1.3.5). Catalysed by 5'-nucleotidase: C624_00130, C624_02025; 5'-nucleotidase: C624_10900.
* Nicotinamide D-ribonucleotide <=> NAD+. NAD+ + H2O <=> AMP + Nicotinamide D-ribonucleotide (R00103, EC 3.6.1.22). Catalysed by NAD+ diphosphatase: C624_04675.
* Nicotinamide D-ribonucleotide <=> NAD+. ATP + Nicotinamide D-ribonucleotide <=> Diphosphate + NAD+ (R00137, EC 2.7.7.18). Catalysed by nicotinate-nucleotide adenylyltransferase: nadD.
* Nicotinamide D-ribonucleotide <=> Nicotinate D-ribonucleotide. Nicotinamide D-ribonucleotide + H2O <=> Nicotinate D-ribonucleotide + Ammonia (R02322, EC 3.5.1.42). Catalysed by nicotinamide-nucleotide amidase: C624_09495.
* 2-Dehydro-3-deoxy-L-rhamnonate <=> 2,4-Diketo-3-deoxy-L-fuconate. 2-Dehydro-3-deoxy-L-rhamnonate + NAD+ <=> 2,4-Diketo-3-deoxy-L-fuconate + NADH + H+ (R11339, EC 1.1.1.401). Catalysed by 2-dehydro-3-deoxy-L-rhamnonate dehydrogenase (NAD+): C624_11910.
* Deoxycytidine <=> Deoxyuridine. Deoxycytidine + H2O <=> Deoxyuridine + Ammonia (R02485, EC 3.5.4.5). Catalysed by cytidine deaminase: C624_04900.
* Deoxyuridine <=> dUMP. dUMP + H2O <=> Deoxyuridine + Orthophosphate (R02102, EC 3.1.3.5). Catalysed by 5'-nucleotidase: C624_00130, C624_02025; 5'-nucleotidase: C624_10900.
* beta-D-Fructose 6-phosphate <=> alpha-D-Glucose 6-phosphate. alpha-D-Glucose 6-phosphate <=> beta-D-Fructose 6-phosphate (R02740, EC 5.3.1.9). Catalysed by glucose-6-phosphate isomerase: pgi.
* 2-Deoxy-D-ribose 5-phosphate <=> D-Glyceraldehyde 3-phosphate. 2-Deoxy-D-ribose 5-phosphate <=> D-Glyceraldehyde 3-phosphate + Acetaldehyde (R01066, EC 4.1.2.4). Catalysed by deoxyribose-phosphate aldolase: C624_02285.
* 2-Deoxy-D-ribose 5-phosphate <=> Deoxyribose. 2-Deoxy-D-ribose 5-phosphate + ADP <=> Deoxyribose + ATP (R02750, EC 2.7.1.15). Catalysed by ribokinase: C624_07640, C624_11285.
* 3-Oxoacyl-[acyl-carrier protein] <=> (3R)-3-Hydroxyacyl-[acyl-carrier protein]. (3R)-3-Hydroxyacyl-[acyl-carrier protein] + NADP+ <=> 3-Oxoacyl-[acyl-carrier protein] + NADPH + H+ (R02767, EC 1.1.1.100). Catalysed by 3-oxoacyl-[acyl-carrier protein] reductase: fabG, C624_11730, C624_15110.
* UDP-N-acetylmuramoyl-L-alanine <=> UDP-N-acetylmuramoyl-L-alanyl-D-glutamate. ATP + UDP-N-acetylmuramoyl-L-alanine + D-Glutamate <=> ADP + Orthophosphate + UDP-N-acetylmuramoyl-L-alanyl-D-glutamate (R02783, EC 6.3.2.9). Catalysed by UDP-N-acetylmuramoylalanine--D-glutamate ligase: murD (C624_10455).
* UDP-N-acetylmuramoyl-L-alanyl-gamma-D-glutamyl-L-lysine <=> UDPMurNAc(oyl-L-Ala-D-gamma-Glu-L-Lys-D-Ala-D-Ala). ATP + UDP-N-acetylmuramoyl-L-alanyl-gamma-D-glutamyl-L-lysine + D-Alanyl-D-alanine <=> ADP + Orthophosphate + UDPMurNAc(oyl-L-Ala-D-gamma-Glu-L-Lys-D-Ala-D-Ala) (R04573, EC 6.3.2.10). Catalysed by UDP-N-acetylmuramoyl-tripeptide--D-alanyl-D-alanine ligase: C624_10465.
* UDPMurNAc(oyl-L-Ala-D-gamma-Glu-L-Lys-D-Ala-D-Ala) <=> MurAc(oyl-L-Ala-D-gamma-Glu-L-Lys-D-Ala-D-Ala)-diphospho-undecaprenol. UDPMurNAc(oyl-L-Ala-D-gamma-Glu-L-Lys-D-Ala-D-Ala) + di-trans,poly-cis-Undecaprenyl phosphate <=> UMP + MurAc(oyl-L-Ala-D-gamma-Glu-L-Lys-D-Ala-D-Ala)-diphospho-undecaprenol (R05629, EC 2.7.8.13). Catalysed by phospho-N-acetylmuramoyl-pentapeptide-transferase: mraY.
* MurAc(oyl-L-Ala-D-gamma-Glu-L-Lys-D-Ala-D-Ala)-diphospho-undecaprenol <=> Undecaprenyl-diphospho-N-acetylmuramoyl-(N-acetylglucosamine)-L-alanyl-gamma-D-glutamyl-L-lysyl-D-alanyl-D-alanine. MurAc(oyl-L-Ala-D-gamma-Glu-L-Lys-D-Ala-D-Ala)-diphospho-undecaprenol + UDP-N-acetyl-alpha-D-glucosamine <=> Undecaprenyl-diphospho-N-acetylmuramoyl-(N-acetylglucosamine)-L-alanyl-gamma-D-glutamyl-L-lysyl-D-alanyl-D-alanine + UDP (R05662, EC 2.4.1.227). Catalysed by UDP-N-acetylglucosamine--N-acetylmuramyl-(pentapeptide) pyrophosphoryl-undecaprenol N-acetylglucosamine transferase: murG.
* Undecaprenyl-diphospho-N-acetylmuramoyl-(N-acetylglucosamine)-L-alanyl-gamma-D-glutamyl-L-lysyl-D-alanyl-D-alanine <=> Undecaprenyl-diphospho-N-acetylmuramoyl-(N-acetylglucosamine)-L-alanyl-D-isoglutaminyl-L-lysyl-D-alanyl-D-alanine. ATP + Undecaprenyl-diphospho-N-acetylmuramoyl-(N-acetylglucosamine)-L-alanyl-gamma-D-glutamyl-L-lysyl-D-alanyl-D-alanine + Ammonia <=> ADP + Orthophosphate + Undecaprenyl-diphospho-N-acetylmuramoyl-(N-acetylglucosamine)-L-alanyl-D-isoglutaminyl-L-lysyl-D-alanyl-D-alanine (R05030, EC 6.3.5.13). Catalysed by lipid II isoglutaminyl synthase (glutamine-hydrolysing): C624_01560; lipid II isoglutaminyl synthase (glutamine-hydrolysing): C624_01565.
* XTP <=> Xanthosine 5'-phosphate. XTP + H2O <=> Xanthosine 5'-phosphate + Diphosphate (R02720, EC 3.6.1.66). Catalysed by XTP/dITP diphosphohydrolase: C624_12320.
* Pantetheine <=> Pantetheine 4'-phosphate. ATP + Pantetheine <=> ADP + Pantetheine 4'-phosphate (R02971, EC 2.7.1.33). Catalysed by type I pantothenate kinase: C624_05785.
* 3-Mercaptolactate <=> Mercaptopyruvate. 3-Mercaptolactate + NAD+ <=> Mercaptopyruvate + NADH + H+ (R03104, EC 1.1.1.27). Catalysed by L-lactate dehydrogenase: ldh.
* UDP-N-acetylmuramoyl-L-alanine <=> UDP-N-acetylmuramate. ATP + UDP-N-acetylmuramate + L-Alanine <=> ADP + Orthophosphate + UDP-N-acetylmuramoyl-L-alanine (R03193, EC 6.3.2.8). Catalysed by UDP-N-acetylmuramate--alanine ligase: murC (C624_10440).
* O-Acetyl-L-homoserine <=> L-Cystathionine. O-Acetyl-L-homoserine + L-Cysteine <=> L-Cystathionine + Acetate (R03217, EC 2.5.1.48). Catalysed by cystathionine gamma-synthase: C624_11990.
* 4-Trimethylammoniobutanal <=> 4-Trimethylammoniobutanoate. 4-Trimethylammoniobutanal + NAD+ + H2O <=> 4-Trimethylammoniobutanoate + NADH + H+ (R03283, EC 1.2.1.3). Catalysed by aldehyde dehydrogenase (NAD+): C624_00790, C624_00820, C624_03350, C624_11900, C624_13115.
* 2-Carboxy-2,5-dihydro-5-oxofuran-2-acetate <=> 3-Carboxy-cis,cis-muconate (R03307, EC 5.5.1.2). Catalysed by 3-carboxy-cis,cis-muconate cycloisomerase: C624_11635.
* 3-Carboxy-cis,cis-muconate <=> 3,4-Dihydroxybenzoate. 3,4-Dihydroxybenzoate + Oxygen <=> 3-Carboxy-cis,cis-muconate (R01631, EC 1.13.11.3). Catalysed by protocatechuate 3,4-dioxygenase, alpha subunit: C624_11640; protocatechuate 3,4-dioxygenase, beta subunit: C624_11645.
* 2-Carboxy-2,5-dihydro-5-oxofuran-2-acetate <=> 2-Oxo-2,3-dihydrofuran-5-acetate. 2-Carboxy-2,5-dihydro-5-oxofuran-2-acetate <=> 2-Oxo-2,3-dihydrofuran-5-acetate + CO2 (R03470, EC 4.1.1.44). Catalysed by 4-carboxymuconolactone decarboxylase: C624_11630.
* Carbamate <=> Carbamoyl phosphate. ATP + Carbamate <=> ADP + Carbamoyl phosphate (R01395, EC 6.3.5.5). Catalysed by carbamoyl-phosphate synthase large subunit: carB; carbamoyl-phosphate synthase small subunit: C624_08805.
* L-Selenocysteine <=> L-Alanine + Hydrogen selenide. L-Selenocysteine + Reduced acceptor <=> Hydrogen selenide + L-Alanine + Acceptor (R03599, EC 4.4.1.16). Catalysed by cysteine desulfurase / selenocysteine lyase: C624_08575.
* Phylloquinone <=> Phylloquinol. Phylloquinone + NADH + H+ <=> Phylloquinol + NAD+ (R03816, EC 1.6.5.2). Catalysed by NAD(P)H dehydrogenase (quinone): C624_07670.
* Glutaminyl-tRNA <=> L-Glutamyl-tRNA(Gln). Glutaminyl-tRNA + L-Glutamate + Orthophosphate + ADP <=> L-Glutamyl-tRNA(Gln) + L-Glutamine + ATP + H2O (R03905, EC 6.3.5.7). Catalysed by aspartyl-tRNA(Asn)/glutamyl-tRNA(Gln) amidotransferase subunit A: C624_14560; aspartyl-tRNA(Asn)/glutamyl-tRNA(Gln) amidotransferase subunit B: gatB (C624_07115); aspartyl-tRNA(Asn)/glutamyl-tRNA(Gln) amidotransferase subunit C: gatC (C624_07050).
* 4-Hydroxyphenylethanol <=> 4-Hydroxyphenylacetaldehyde. 4-Hydroxyphenylethanol + NAD+ <=> 4-Hydroxyphenylacetaldehyde + NADH + H+ (R04304, EC 1.1.1.90). Catalysed by aryl-alcohol dehydrogenase: C624_11895, C624_12100.
* GM3 <=> Lactosylceramide. Lactosylceramide + N-Acetylneuraminate <=> GM3 + H2O (R03491, EC 3.2.1.18). Catalysed by sialidase-1: C624_08555.
* Phenylpropanoate <=> cis-3-(Carboxy-ethyl)-3,5-cyclo-hexadiene-1,2-diol. Phenylpropanoate + Oxygen + NADH + H+ <=> cis-3-(Carboxy-ethyl)-3,5-cyclo-hexadiene-1,2-diol + NAD+ (R06782, EC 1.14.12.19). Catalysed by 3-phenylpropionate/trans-cinnamate dioxygenase ferredoxin reductase component: C624_00740, C624_03360, C624_06155, C624_13300.
* 5-Hydroxyindoleacetaldehyde <=> 5-Hydroxyindoleacetate. 5-Hydroxyindoleacetaldehyde + NAD+ + H2O <=> 5-Hydroxyindoleacetate + H+ + NADH (R04903, EC 1.2.1.3). Catalysed by aldehyde dehydrogenase (NAD+): C624_00790, C624_00820, C624_03350, C624_11900, C624_13115.
* L-Selenocysteine <=> L-Selenocystathionine. O-Phosphorylhomoserine + L-Selenocysteine <=> L-Selenocystathionine + Orthophosphate (R04944, EC 2.5.1.48). Catalysed by cystathionine gamma-synthase: C624_11990.
* L-Selenocystathionine <=> Selenohomocysteine. L-Selenocystathionine + H2O <=> Selenohomocysteine + Ammonia + Pyruvate (R04941, EC 4.4.1.13). Catalysed by cysteine-S-conjugate beta-lyase: C624_11160.
* Selenohomocysteine <=> L-Selenomethionine. Selenohomocysteine + 5-Methyltetrahydropteroyltri-L-glutamate <=> L-Selenomethionine + Tetrahydropteroyltri-L-glutamate (R09365, EC 2.1.1.13, 2.1.1.14). Catalysed by 5-methyltetrahydrofolate--homocysteine methyltransferase: C624_08335; 5-methyltetrahydropteroyltriglutamate--homocysteine methyltransferase: C624_06535, C624_10295.
* L-Selenomethionine <=> Selenomethionyl-tRNA(Met). ATP + L-Selenomethionine + tRNA(Met) <=> AMP + Diphosphate + Selenomethionyl-tRNA(Met) (R04773, EC 6.1.1.10). Catalysed by methionyl-tRNA synthetase: C624_05375.
* L-Selenocysteine <=> L-Selenocystathionine. O-Succinyl-L-homoserine + L-Selenocysteine <=> L-Selenocystathionine + Succinate (R04946, EC 2.5.1.48). Catalysed by cystathionine gamma-synthase: C624_11990.
* trans-3-Chloroacrylic acid <=> trans-3-Chloroallyl aldehyde. trans-3-Chloroallyl aldehyde + H2O <=> trans-3-Chloroacrylic acid + 2 H+ (R05237, EC 1.2.1.3). Catalysed by aldehyde dehydrogenase (NAD+): C624_00790, C624_00820, C624_03350, C624_11900, C624_13115.
* trans-3-Chloroallyl aldehyde <=> trans-3-Chloro-2-propene-1-ol. trans-3-Chloro-2-propene-1-ol + NAD+ <=> trans-3-Chloroallyl aldehyde + NADH + H+ (R05233, EC 1.1.1.1). Catalysed by S-(hydroxymethyl)glutathione dehydrogenase / alcohol dehydrogenase: C624_00825; alcohol dehydrogenase, propanol-preferring: C624_13730.
* cis-3-Chloroacrylic acid <=> cis-3-Chloroallyl aldehyde. cis-3-Chloroallyl aldehyde + H2O <=> cis-3-Chloroacrylic acid + 2 H+ (R05238, EC 1.2.1.3). Catalysed by aldehyde dehydrogenase (NAD+): C624_00790, C624_00820, C624_03350, C624_11900, C624_13115.
* cis-3-Chloroallyl aldehyde <=> cis-3-Chloro-2-propene-1-ol. cis-3-Chloro-2-propene-1-ol + NAD+ <=> cis-3-Chloroallyl aldehyde + NADH + H+ (R05234, EC 1.1.1.1). Catalysed by S-(hydroxymethyl)glutathione dehydrogenase / alcohol dehydrogenase: C624_00825; alcohol dehydrogenase, propanol-preferring: C624_13730.
* Chloroacetic acid <=> Chloroacetaldehyde. Chloroacetaldehyde + NAD+ + H2O <=> Chloroacetic acid + NADH + H+ (R05286, EC 1.2.1.3). Catalysed by aldehyde dehydrogenase (NAD+): C624_00790, C624_00820, C624_03350, C624_11900, C624_13115.
* 2-Chloromaleylacetate <=> 2-Maleylacetate. 2-Chloromaleylacetate + NADH <=> 2-Maleylacetate + NAD+ + Cl- (R05355, EC 1.3.1.32). Catalysed by maleylacetate reductase: C624_06620, C624_14995.
* 4-Chlorocatechol <=> 5-Chloro-2-hydroxymuconic semialdehyde. 4-Chlorocatechol + Oxygen <=> 5-Chloro-2-hydroxymuconic semialdehyde (R05406, EC 1.13.11.2). Catalysed by catechol 2,3-dioxygenase: C624_10095.
* (R,R)-Tartaric acid <=> 2-Hydroxy-3-oxosuccinate. (R,R)-Tartaric acid + NAD+ <=> 2-Hydroxy-3-oxosuccinate + NADH + H+ (R06180, EC 1.1.1.93). Catalysed by tartrate dehydrogenase/decarboxylase / D-malate dehydrogenase: C624_09135.
* (R)-Lipoate <=> Lipoyl-AMP. ATP + (R)-Lipoate <=> Diphosphate + Lipoyl-AMP (R07770, EC 6.3.1.20). Catalysed by lipoate---protein ligase: C624_06150.
* 2-Fluorobenzoate <=> 2-Fluorocyclohexadiene-cis,cis-1,2-diol-1-carboxylate. 2-Fluorobenzoate + NADH + H+ + Oxygen <=> 2-Fluorocyclohexadiene-cis,cis-1,2-diol-1-carboxylate + NAD+ (R08100, EC 1.14.12.10). Catalysed by benzoate/toluate 1,2-dioxygenase subunit alpha: C624_11670; benzoate/toluate 1,2-dioxygenase subunit beta: C624_11675; benzoate/toluate 1,2-dioxygenase reductase component: C624_11680.
* 3-Fluorobenzoate <=> 5-Fluorocyclohexadiene-cis,cis-1,2-diol-1-carboxylate. 3-Fluorobenzoate + NADH + H+ + Oxygen <=> 5-Fluorocyclohexadiene-cis,cis-1,2-diol-1-carboxylate + NAD+ (R08109, EC 1.14.12.10). Catalysed by benzoate/toluate 1,2-dioxygenase subunit alpha: C624_11670; benzoate/toluate 1,2-dioxygenase subunit beta: C624_11675; benzoate/toluate 1,2-dioxygenase reductase component: C624_11680.
* 5-Fluorocyclohexadiene-cis,cis-1,2-diol-1-carboxylate <=> 4-Fluorocatechol. 5-Fluorocyclohexadiene-cis,cis-1,2-diol-1-carboxylate + NAD+ <=> 4-Fluorocatechol + NADH + CO2 + H+ (R08112, EC 1.3.1.25). Catalysed by dihydroxycyclohexadiene carboxylate dehydrogenase: benD.
* 4-Fluorocatechol <=> 3-Fluoro-cis,cis-muconate. 4-Fluorocatechol + Oxygen <=> 3-Fluoro-cis,cis-muconate (R08115, EC 1.13.11.1). Catalysed by catechol 1,2-dioxygenase: C624_11665.
* 3-Fluoro-cis,cis-muconate <=> 4-Fluoromuconolactone (R08116, EC 5.5.1.1). Catalysed by muconate cycloisomerase: C624_11660.
* 4-Fluorobenzoate <=> 4-Fluorocyclohexadiene-cis,cis-1,2-diol-1-carboxylate. 4-Fluorobenzoate + NADH + H+ + Oxygen <=> 4-Fluorocyclohexadiene-cis,cis-1,2-diol-1-carboxylate + NAD+ (R08110, EC 1.14.12.10). Catalysed by benzoate/toluate 1,2-dioxygenase subunit alpha: C624_11670; benzoate/toluate 1,2-dioxygenase subunit beta: C624_11675; benzoate/toluate 1,2-dioxygenase reductase component: C624_11680.
* 4-Fluorocyclohexadiene-cis,cis-1,2-diol-1-carboxylate <=> 4-Fluorocatechol. 4-Fluorocyclohexadiene-cis,cis-1,2-diol-1-carboxylate + NAD+ <=> 4-Fluorocatechol + NADH + CO2 + H+ (R08113, EC 1.3.1.25). Catalysed by dihydroxycyclohexadiene carboxylate dehydrogenase: benD.
* 1D-chiro-Inositol <=> 1-Keto-D-chiro-inositol. 1D-chiro-Inositol + NAD+ <=> 1-Keto-D-chiro-inositol + NADH + H+ (R09951, EC 1.1.1.369). Catalysed by myo-inositol 2-dehydrogenase / D-chiro-inositol 1-dehydrogenase: C624_01155, C624_10205, C624_15020, C624_15025.
* Linamarin <=> Acetone cyanohydrin. Linamarin + H2O <=> Acetone cyanohydrin + beta-D-Glucose (R10040, EC 3.2.1.21). Catalysed by beta-glucosidase: C624_01965.
* (S)-2-Aminobutanoate <=> 2-Oxobutanoate. (S)-2-Aminobutanoate + 2-Oxoglutarate <=> 2-Oxobutanoate + L-Glutamate (R10991, EC 2.6.1.42). Catalysed by branched-chain amino acid aminotransferase: C624_10670.
* (R)-Lipoate <=> Enzyme N6-(lipoyl)lysine. ATP + (R)-Lipoate + [Lipoyl-carrier protein]-L-lysine <=> Protein N6-(lipoyl)lysine + AMP + Diphosphate (R11143, EC 6.3.1.20). Catalysed by lipoate---protein ligase: C624_06150.
* (R)-Lipoate <=> Lipoylprotein. ATP + (R)-Lipoate + Glycine cleavage system H <=> Lipoylprotein + AMP + Diphosphate (R12433, EC 6.3.1.20). Catalysed by lipoate---protein ligase: C624_06150.
* Dihydrolipoate <=> Dihydrolipoyl-AMP. ATP + Dihydrolipoate <=> Dihydrolipoyl-AMP + Diphosphate (R12434). Catalysed by lipoate---protein ligase: C624_06150.
* Daidzin <=> Daidzein. Daidzin + H2O <=> Daidzein + beta-D-Glucose (R13051, EC 3.2.1.21). Catalysed by beta-glucosidase: C624_01965.
* 2-Aminoethylphosphonate <=> Phosphonoacetaldehyde. 2-Aminoethylphosphonate + Oxygen + H2O <=> Phosphonoacetaldehyde + Ammonia + Hydrogen peroxide (R13389, EC 1.5.3.27). Catalysed by 2-(methylaminoethyl)phosphonate oxidase: C624_11220.

Other genes on the map
* C624_06875: F0F1 ATP synthase subunit alpha [K02111; EC 7.1.2.2, 7.2.2.1]
* C624_06885: F0F1 ATP synthase subunit beta [K02112; EC 7.1.2.2, 7.2.2.1]
* C624_06870: F0F1 ATP synthase subunit delta [K02113]
* atpC (C624_06890): F0F1 ATP synthase subunit epsilon [K02114]
* C624_06880: F0F1 ATP synthase subunit gamma [K02115]
* C624_13000: glucosamine-6-phosphate isomerase [K02564; EC 3.5.99.6]
* C624_10475: hypothetical protein [K03587; EC 3.4.16.4]
* C624_11570: hypothetical protein [K03862; EC 1.14.13.82]
* C624_11575: hypothetical protein [K03863]
* C624_08120: NADH dehydrogenase [K03885; EC 1.6.5.9]
* C624_10610: cytochrome C1 [K03889; EC 7.1.1.8]
* C624_10605: hypothetical protein [K03890; EC 7.1.1.8]
* C624_10600: hypothetical protein [K03891; EC 7.1.1.8]
* C624_00295: D-alanyl-D-alanine carboxypeptidase [K05364]
* C624_04220: D-alanyl-D-alanine carboxypeptidase [K07258; EC 3.4.16.4]
* C624_13250: D-alanyl-D-alanine carboxypeptidase [K07259; EC 3.4.16.4, 3.4.21.-]
* C624_14120: hypothetical protein [K13687; EC 2.4.2.-]
* C624_10625: hypothetical protein [K27109; EC 7.1.1.9]
* C624_04480: hypothetical protein [K27775]

Modules complete in this genome
* Lysine biosynthesis, DAP dehydrogenase pathway, aspartate => lysine (M00526)
* Valine/isoleucine biosynthesis, pyruvate => valine / 2-oxobutanoate => isoleucine (M00019)
* Serine biosynthesis, glycerate-3P => serine (M00020)
* Cysteine biosynthesis, serine => cysteine (M00021)
* Shikimate pathway, phosphoenolpyruvate + erythrose-4P => chorismate (M00022)
* Tryptophan biosynthesis, chorismate => tryptophan (M00023)
* Tetrahydrofolate biosynthesis, GTP => THF (M00126)
* C10-C20 isoprenoid biosynthesis, bacteria (M00364)
* C10-C20 isoprenoid biosynthesis, archaea (M00365)
* Histidine biosynthesis, PRPP => histidine (M00026)
* Ornithine biosynthesis, glutamate => ornithine (M00028)
* De novo purine biosynthesis, PRPP + glutamine => IMP (M00048)
* Adenine ribonucleotide biosynthesis, IMP => ADP,ATP (M00049)
* Guanine ribonucleotide biosynthesis, IMP => GDP,GTP (M00050)
* Pyrimidine ribonucleotide biosynthesis, UMP => UDP/UTP,CDP/CTP (M00052)
* Deoxyribonucleotide biosynthesis, ADP/GDP/CDP/UDP => dATP/dGTP/dCTP/dUTP (M00053)
* beta-Oxidation, acyl-CoA synthesis (M00086)
* Citrate cycle, first carbon oxidation, oxaloacetate => 2-oxoglutarate (M00010)
* Citrate cycle, second carbon oxidation, 2-oxoglutarate => oxaloacetate (M00011)
* Glyoxylate cycle (M00012)
* Glycolysis, core module involving three-carbon compounds (M00002)
* Gluconeogenesis, oxaloacetate => fructose-6P (M00003)
* PRPP biosynthesis, ribose-5P => PRPP (M00005)
* Pentose phosphate pathway, oxidative phase, glucose-6P => ribulose-5P (M00006)
* Glycolysis (Embden-Meyerhof pathway), glucose => pyruvate (M00001)
* NAD biosynthesis, aspartate => quinolinate => NAD (M00115)
* Pantothenate biosynthesis, valine/L-aspartate => pantothenate (M00119)
* Pentose phosphate pathway, non-oxidative phase, fructose-6P => ribose-5P (M00007)
* Citrate cycle (TCA cycle, Krebs cycle) (M00009)
* Proline biosynthesis, glutamate => proline (M00015)
* Lysine biosynthesis, succinyl-DAP pathway, aspartate => lysine (M00016)
* Methionine biosynthesis, aspartate => homoserine => methionine (M00017)
* Threonine biosynthesis, aspartate => homoserine => threonine (M00018)
* Coenzyme A biosynthesis, pantothenate => CoA (M00120)
* C5 isoprenoid biosynthesis, non-mevalonate pathway (M00096)
* Propanoyl-CoA metabolism, propanoyl-CoA => succinyl-CoA (M00741)
* Cytochrome bc1 complex respiratory unit (M00151)
* Cytochrome c oxidase, prokaryotes (M00155)
* UDP-Glc biosynthesis, Glc => UDP-Glc (M00549)
* Benzoate degradation, benzoate => catechol / methylbenzoate => methylcatechol (M00551)
* Catechol ortho-cleavage, catechol => 3-oxoadipate (M00568)
* Isoleucine biosynthesis, threonine => 2-oxobutanoate => isoleucine (M00570)
* F-type ATPase, prokaryotes and chloroplasts (M00157)
* Phosphate acetyltransferase-acetate kinase pathway, acetyl-CoA => acetate (M00579)
* Leucine biosynthesis, 2-oxoisovalerate => 2-oxoisocaproate (M00432)
* Fatty acid biosynthesis, elongation (M00083)
* CAM (Crassulacean acid metabolism), dark (M00168)
* Pyruvate oxidation, pyruvate => acetyl-CoA (M00307)
* Arginine biosynthesis, ornithine => arginine (M00844)
* dTDP-L-Rha biosynthesis, Glc-1P => dTDP-L-Rha (M00793)
* Lipoic acid biosynthesis, plants and bacteria, octanoyl-ACP => dihydrolipoyl-E2/H (M00881)
* Pyrimidine deoxyribonucleotide biosynthesis, UDP => dTTP (M00938)
* Proline degradation, proline => glutamate (M00970)
* Heme biosynthesis, bacteria, glutamyl-tRNA => coproporphyrin III => heme (M00926)
* UDP-GlcNAc biosynthesis, prokaryotes, Fru-6P => UDP-GlcNAc (M00909)
* Pyridoxal phosphate biosynthesis, R5P + glyceraldehyde-3P + glutamine => pyridoxal-P (M00916)
* Thiamine salvage pathway, HMP/HET => TMP (M00899)
* UDP-MurNAc biosynthesis, Fru-6P => UDP-MurNAc (M00995)
* Galactofuranan biosynthesis, decaprenyl phosphate + UDP-GlcNAc (+ dTDP-Rha/UDP-Galf) => GL-5 (M00888)
* Mycolic acid biosynthesis, meromycolic acid + alpha-carboxyacyl-CoA + trehalose => TMM => TDM/mAGP/GMM (M00887)
* UDP-Galf biosynthesis, UDP-Glc => UDP-Galf (M01004)
* Methylcitrate cycle (M00982)
* GDP-Man biosynthesis, Fru-6P => GDP-Man (M01000)
